A KEGG organism pathway
Organism: Bacillus thuringiensis serovar finitimus YBT-020 (Prokaryotes > Bacteria > Bacilli > Bacillus)
Projected from a reference pathway through KEGG orthologs, so not all of it need apply to this organism.

[Reaction sequence 1]
Step 1: beta-D-Glucose 6-phosphate => D-Glucono-1,5-lactone 6-phosphate. beta-D-Glucose 6-phosphate + NADP+ <=> D-Glucono-1,5-lactone 6-phosphate + NADPH + H+ (R02736, EC 1.1.1.363, 1.1.1.49). Catalysed by glucose-6-phosphate 1-dehydrogenase: YBT020_16670. Alternatively: beta-D-Glucose 6-phosphate + NAD+ <=> D-Glucono-1,5-lactone 6-phosphate + NADH + H+ (R10907, EC 1.1.1.363). Catalysed by glucose-6-phosphate 1-dehydrogenase: YBT020_16670.
Step 2: D-Glucono-1,5-lactone 6-phosphate => 6-Phospho-D-gluconate. D-Glucono-1,5-lactone 6-phosphate + H2O <=> 6-Phospho-D-gluconate (R02035, EC 3.1.1.31). Catalysed by 6-phosphogluconolactonase: YBT020_16640.
Step 3: 6-Phospho-D-gluconate => D-Ribulose 5-phosphate. 6-Phospho-D-gluconate + NADP+ <=> D-Ribulose 5-phosphate + CO2 + NADPH + H+ (R01528, EC 1.1.1.44). Catalysed by 6-phosphogluconate dehydrogenase: YBT020_00820, YBT020_16660. Alternatively: 6-Phospho-D-gluconate + NAD+ <=> D-Ribulose 5-phosphate + CO2 + NADH + H+ (R10221, EC 1.1.1.343). Catalysed by 6-phosphogluconate dehydrogenase: YBT020_00820, YBT020_16660.
Step 4: D-Ribulose 5-phosphate <=> D-Xylulose 5-phosphate (R01529, EC 5.1.3.1). Catalysed by ribulose-phosphate 3-epimerase: YBT020_18950.
Step 5: From the product of step 3: D-Ribulose 5-phosphate <=> D-Ribose 5-phosphate. D-Ribose 5-phosphate <=> D-Ribulose 5-phosphate (R01056, EC 5.3.1.6). Catalysed by ribose 5-phosphate isomerase A: YBT020_13940; ribose 5-phosphate isomerase B: YBT020_26515.
Step 6: D-Ribose 5-phosphate + D-Xylulose 5-phosphate <=> Sedoheptulose 7-phosphate + D-Glyceraldehyde 3-phosphate. Sedoheptulose 7-phosphate + D-Glyceraldehyde 3-phosphate <=> D-Ribose 5-phosphate + D-Xylulose 5-phosphate (R01641, EC 2.2.1.1). Catalysed by transketolase: YBT020_16665, YBT020_18070.
Step 7: Sedoheptulose 7-phosphate + D-Glyceraldehyde 3-phosphate <=> D-Erythrose 4-phosphate + D-Fructose 6-phosphate (R08575, EC 2.2.1.2). Catalysed by transaldolase: YBT020_03620, YBT020_16655.
Step 8: D-Erythrose 4-phosphate + D-Xylulose 5-phosphate <=> D-Fructose 6-phosphate + D-Glyceraldehyde 3-phosphate. D-Fructose 6-phosphate + D-Glyceraldehyde 3-phosphate <=> D-Erythrose 4-phosphate + D-Xylulose 5-phosphate (R01067, EC 2.2.1.1). Catalysed by transketolase: YBT020_16665, YBT020_18070.
Step 9: D-Fructose 6-phosphate <=> alpha-D-Glucose 6-phosphate. alpha-D-Glucose 6-phosphate <=> D-Fructose 6-phosphate (R13199, EC 5.3.1.9). Catalysed by glucose-6-phosphate isomerase: pgi (YBT020_24055).
Step 10: alpha-D-Glucose 6-phosphate <=> beta-D-Glucose 6-phosphate (R02739, EC 5.3.1.9). Catalysed by glucose-6-phosphate isomerase: pgi.

[Reaction sequence 2 (genes listed for only part of it)]
Step 1: D-Ribulose 5-phosphate + Formaldehyde <=> D-arabino-Hex-3-ulose 6-phosphate. Reaction R05338. No gene is listed for this step.
Step 2: D-arabino-Hex-3-ulose 6-phosphate <=> D-Fructose 6-phosphate. Reaction R05339. No gene is listed for this step.
Step 3: D-Fructose 6-phosphate => D-Fructose 1,6-bisphosphate. ATP + D-Fructose 6-phosphate <=> ADP + D-Fructose 1,6-bisphosphate (R00756, EC 2.7.1.11). Catalysed by 6-phosphofructokinase 1: YBT020_22615.
Step 4: D-Fructose 1,6-bisphosphate <=> D-Glyceraldehyde 3-phosphate. D-Fructose 1,6-bisphosphate <=> Glycerone phosphate + D-Glyceraldehyde 3-phosphate (R01068, EC 4.1.2.13). Catalysed by fructose-bisphosphate aldolase, class II: YBT020_26615.

[Further reactions]
  D-Ribose 5-phosphate <=> 5-Phospho-alpha-D-ribose 1-diphosphate. ATP + D-Ribose 5-phosphate <=> AMP + 5-Phospho-alpha-D-ribose 1-diphosphate (R01049, EC 2.7.6.1). Catalysed by ribose-phosphate pyrophosphokinase: YBT020_00235.
  2-Dehydro-3-deoxy-D-gluconate => 2-Dehydro-3-deoxy-6-phospho-D-gluconate. ATP + 2-Dehydro-3-deoxy-D-gluconate <=> ADP + 2-Dehydro-3-deoxy-6-phospho-D-gluconate (R01541, EC 2.7.1.45). Catalysed by 2-dehydro-3-deoxygluconokinase: YBT020_23895.
  D-Glyceraldehyde 3-phosphate => 3-Phospho-D-glycerate. D-Glyceraldehyde 3-phosphate + NADP+ + H2O <=> 3-Phospho-D-glycerate + NADPH + H+ (R01058, EC 1.2.1.9). Catalysed by glyceraldehyde-3-phosphate dehydrogenase (NADP+): YBT020_04545.
  D-Fructose 1,6-bisphosphate => D-Fructose 6-phosphate. D-Fructose 1,6-bisphosphate + H2O <=> D-Fructose 6-phosphate + Orthophosphate (R00762, EC 3.1.3.11). Catalysed by fructose-1,6-bisphosphatase II: YBT020_24620, glpX (YBT020_26600).
  alpha-D-Glucose 6-phosphate <=> beta-D-Fructose 6-phosphate (R02740, EC 5.3.1.9). Catalysed by glucose-6-phosphate isomerase: pgi.
  D-Gluconic acid => 6-Phospho-D-gluconate. ATP + D-Gluconic acid <=> ADP + 6-Phospho-D-gluconate (R01737, EC 2.7.1.12). Catalysed by gluconokinase: YBT020_00810, YBT020_16645.
  D-Gluconic acid <=> 2-Keto-D-gluconic acid. D-Gluconic acid + NADP+ <=> 2-Keto-D-gluconic acid + NADPH + H+ (R01739, EC 1.1.1.215). Catalysed by glyoxylate/hydroxypyruvate/2-ketogluconate reductase: YBT020_24080.
  D-Ribose <=> D-Ribose 5-phosphate. ATP + D-Ribose <=> ADP + D-Ribose 5-phosphate (R01051, EC 2.7.1.15). Catalysed by ribokinase: YBT020_03595.
  alpha-D-Ribose 1-phosphate <=> D-Ribose 5-phosphate (R01057, EC 5.4.2.2, 5.4.2.7). Catalysed by phosphoglucomutase: YBT020_24160; phosphopentomutase: YBT020_20135.
  beta-D-Glucose <=> D-Glucono-1,5-lactone. beta-D-Glucose + NAD+ <=> D-Glucono-1,5-lactone + NADH + H+ (R01520, EC 1.1.1.47). Catalysed by glucose 1-dehydrogenase: YBT020_23225.
  beta-D-Glucose <=> D-Glucono-1,5-lactone. beta-D-Glucose + NADP+ <=> D-Glucono-1,5-lactone + NADPH + H+ (R01521, EC 1.1.1.47). Catalysed by glucose 1-dehydrogenase: YBT020_23225.
  2-Deoxy-D-ribose 1-phosphate <=> 2-Deoxy-D-ribose 5-phosphate (R02749, EC 5.4.2.7). Catalysed by phosphopentomutase: YBT020_20135.
  2-Deoxy-D-ribose 5-phosphate <=> D-Glyceraldehyde 3-phosphate. 2-Deoxy-D-ribose 5-phosphate <=> D-Glyceraldehyde 3-phosphate + Acetaldehyde (R01066, EC 4.1.2.4). Catalysed by deoxyribose-phosphate aldolase: YBT020_09855.
  Deoxyribose <=> 2-Deoxy-D-ribose 5-phosphate. 2-Deoxy-D-ribose 5-phosphate + ADP <=> Deoxyribose + ATP (R02750, EC 2.7.1.15). Catalysed by ribokinase: YBT020_03595.

[Compounds on the reference map, across all species]
Pyruvate; D-Glucose; D-Fructose 6-phosphate; D-Ribose 5-phosphate; D-Glyceraldehyde 3-phosphate; 5-Phospho-alpha-D-ribose 1-diphosphate; D-Ribose; 3-Phospho-D-glycerate; D-Glucono-1,5-lactone; D-Ribulose 5-phosphate; 2-Dehydro-3-deoxy-D-gluconate; beta-D-Glucose; D-Xylulose 5-phosphate; D-Gluconic acid; D-Glycerate; D-Erythrose 4-phosphate; 6-Phospho-D-gluconate; D-Fructose 1,6-bisphosphate; D-Glyceraldehyde; alpha-D-Ribose 1-phosphate; 2-Phospho-D-glycerate; alpha-D-Glucose 6-phosphate; 2-Deoxy-D-ribose 1-phosphate; 2-Deoxy-D-ribose 5-phosphate; D-Ribose 1,5-bisphosphate; beta-D-Glucose 6-phosphate; D-Ribulose 1,5-bisphosphate; 6-Phospho-2-dehydro-D-gluconate; D-Glucono-1,5-lactone 6-phosphate; Deoxyribose; Sedoheptulose; 2-Amino-2-deoxy-D-gluconate; 2-Dehydro-3-deoxy-6-phospho-D-gluconate; Sedoheptulose 7-phosphate; D-arabino-Hex-3-ulose 6-phosphate; 2-Keto-D-gluconic acid; D-Glucosaminate-6-phosphate

Name of this pathway: Pentose phosphate pathway - Bacillus thuringiensis serovar finitimus YBT-020
KEGG pathway btf00030
Class: Metabolism > Carbohydrate metabolism

The pentose phosphate pathway is a process of glucose turnover that produces NADPH as reducing equivalents and pentoses as essential parts of nucleotides. There are two different phases in the pathway. One is irreversible oxidative phase in which glucose-6P is converted to ribulose-5P by oxidative decarboxylation, and NADPH is generated. The other is reversible non-oxidative phase in which phosphorylated sugars are interconverted to generate xylulose-5P, ribulose-5P, and ribose-5P. Phosphoribosyl pyrophosphate (PRPP) formed from ribose-5P is an activated compound used in the biosynthesis of histidine and purine/pyrimidine nucleotides. This pathway map also shows the Entner-Doudoroff pathway where 6-P-gluconate is dehydrated and then cleaved into pyruvate and glyceraldehyde-3P.

[Modules complete in this genome]
  Pentose phosphate pathway (Pentose phosphate cycle) (M00004)
  PRPP biosynthesis, ribose-5P => PRPP (M00005)
  Pentose phosphate pathway, oxidative phase, glucose-6P => ribulose-5P (M00006)
  Pentose phosphate pathway, non-oxidative phase, fructose-6P => ribose-5P (M00007)

[Related pathways]
  Glycolysis / Gluconeogenesis; Pentose and glucuronate interconversions; Galactose metabolism; Purine metabolism; Pyrimidine metabolism; Histidine metabolism; Glyoxylate and dicarboxylate metabolism; Vitamin B6 metabolism
